Glycine, serine, alanine, and threonine metabolism in an organism or community that the file does not name
Subsystem of E_coli_HM605 (behzadk/ParaGEM), a genome-scale metabolic model of an organism or community that the file does not name. It holds 3 reactions and 3 genes.
The model file names no subsystems; reactions are grouped by the subsystem or pathway that their identifiers have in BiGG, VMH, KEGG or MetaCyc, so a group may be only a fragment of its pathway.

reaction | equation | compartment | EC | gene rule | PMID
Glycine C acetyltransferase  irreversible | L-2-Amino-3-oxobutanoate + CoA → Acetyl-CoA + Glycine | cytosol | 2.3.1.37 | EIL79744_1 | -
L-allo-Threonine Aldolase | L-Allo-threonine → Acetaldehyde + Glycine | cytosol | 4.1.2.5 | EIL70587_1 or EIL76324_1 | -
Threonine aldolase | L-Threonine → Acetaldehyde + Glycine | cytosol | 4.1.2.5 | EIL70587_1 or EIL76324_1 | -